One subsystem of Path2Models BMID000000141093, a genome-scale metabolic model of Amycolatopsis mediterranei (strain U-32): 14 reactions and 88 genes.
The model assigns no subsystems; reactions are grouped by the KEGG pathway of their KEGG reaction, so a group may be only a fragment of its pathway. Arrows are two-way because the pipeline did not curate directions.

1. (S)-3-Hydroxybutanoyl-CoA hydro-lyase, EC 4.2.1.-, 4.2.1.116, 4.2.1.17, 4.2.1.55
   H2O + crotonoyl-CoA(4-) <=> (S)-3-hydroxybutanoyl-CoA(4-)  (intracellular)
   Genes: AMED_0542 or AMED_1614 or AMED_2481 or AMED_2558 or AMED_3377 or AMED_3386 or AMED_3856 or AMED_3863 or AMED_4997 or AMED_6113 or AMED_7199 or AMED_7893 or MetaCyc_GCZN_547_MONOMER or MetaCyc_GCZN_1066_MONOMER or MetaCyc_GCZN_1621_MONOMER or MetaCyc_GCZN_2025_MONOMER or MetaCyc_GCZN_2478_MONOMER or MetaCyc_GCZN_2554_MONOMER or MetaCyc_GCZN_2876_MONOMER or MetaCyc_GCZN_3121_MONOMER or MetaCyc_GCZN_3259_MONOMER or MetaCyc_GCZN_3364_MONOMER or MetaCyc_GCZN_3373_MONOMER or MetaCyc_GCZN_3790_MONOMER or MetaCyc_GCZN_3808_MONOMER or MetaCyc_GCZN_3813_MONOMER or MetaCyc_GCZN_3838_MONOMER or MetaCyc_GCZN_3844_MONOMER or MetaCyc_GCZN_3845_MONOMER or MetaCyc_GCZN_3859_MONOMER or MetaCyc_GCZN_4966_MONOMER or MetaCyc_GCZN_5016_MONOMER or MetaCyc_GCZN_5254_MONOMER or MetaCyc_GCZN_5309_MONOMER or MetaCyc_GCZN_6064_MONOMER or MetaCyc_GCZN_6315_MONOMER or MetaCyc_GCZN_6609_MONOMER or MetaCyc_GCZN_6912_MONOMER or MetaCyc_GCZN_7067_MONOMER or MetaCyc_GCZN_7111_MONOMER or MetaCyc_GCZN_7134_MONOMER or MetaCyc_GCZN_7141_MONOMER or MetaCyc_GCZN_7143_MONOMER or MetaCyc_GCZN_7147_MONOMER or MetaCyc_GCZN_7163_MONOMER or MetaCyc_GCZN_7211_MONOMER or MetaCyc_GCZN_7692_MONOMER or MetaCyc_GCZN_8325_MONOMER or MetaCyc_GCZN_8537_MONOMER
   KEGG R03026

2. (S)-3-Hydroxybutanoyl-CoA:NAD+ oxidoreductase, EC 1.1.1.157, 1.1.1.211, 1.1.1.35
   H(+) + NADH(2-) + acetoacetyl-CoA(4-) <=> (S)-3-hydroxybutanoyl-CoA(4-) + NAD(+)  (intracellular)
   Genes: AMED_7893 or AMED_4061 or AMED_4765 or AMED_7280 or AMED_7745 or AMED_8937 or AMED_9025
   KEGG R01975

3. 4-Trimethylammoniobutanal:NAD+ 1-oxidoreductase, EC 1.2.1.3, 1.2.1.47
   H2O + NAD(+) + 4-trimethylammoniobutanal <=> 2 H(+) + NADH(2-) + 4-(trimethylammonio)butanoate  (intracellular)
   Genes: AMED_0881 or AMED_3833
   KEGG R03283

4. Butanoyl-CoA:(acceptor) 2,3-oxidoreductase, EC 1.3.1.44, 1.3.8.1, 1.3.99.2
   H(+) + NADH(2-) + crotonoyl-CoA(4-) <=> butanoyl-CoA + NAD(+)  (intracellular)
   Genes: AMED_1547 or AMED_2478 or AMED_2886 or AMED_3140 or AMED_7171 or AMED_7193 or AMED_7904 or AMED_8080 or AMED_8367
   KEGG R01171

5. L-erythro-3,5-diaminohexanoate:NAD+ oxidoreductase (deaminating), EC 1.4.1.11, 1.4.1.-
   H(+) + NADH(2-) + NH4(+) + (5S)-5-amino-3-oxohexanoic acid zwitterion <=> (3S,5S)-3,5-diammoniohexanoate + H2O + NAD(+)  (intracellular)
   KEGG R03349

6. (3S)-3,6-Diaminohexanoate 5,6-aminomutase, EC 5.4.3.3
   (3S)-3,6-diammoniohexanoate <=> (3S,5S)-3,5-diammoniohexanoate  (intracellular)
   KEGG R03275

7. N6-(L-1,3-Dicarboxypropyl)-L-lysine:NAD+ oxidoreductase, EC 1.5.1.9
   H2O + L-saccharopine + NAD(+) <=> H(+) + NADH(2-) + allysine zwitterion + L-glutamate  (intracellular)
   Genes: MetaCyc_GCZN_6930_MONOMER
   KEGG R02313

8. Acetyl-CoA:acetyl-CoA C-acetyltransferase, EC 2.3.1.16, 2.3.1.9
   CoA + acetoacetyl-CoA(4-) <=> 2 acetyl-CoA(4-)  (intracellular)
   Genes: AMED_1578 or AMED_2550 or AMED_2555 or AMED_3382 or AMED_3836 or AMED_6955 or AMED_7200 or AMED_7894 or AMED_8108 or AMED_9234
   KEGG R00238

9. L-lysine,NADPH:oxygen oxidoreductase (6-hydroxylating), EC 1.14.13.59
   H2O + N(6)-hydroxy-L-lysine zwitterion + NADP(+) <=> dioxygen + NADPH + L-lysinium(1+)  (intracellular)
   Genes: AMED_2693
   KEGG R00448

10. L-Lysine 2,3-aminomutase, EC 5.4.3.2
   L-lysinium(1+) <=> (3S)-3,6-diammoniohexanoate  (intracellular)
   Genes: AMED_4735 or MetaCyc_GCZN_4704_MONOMER
   KEGG R00461

11. L-lysine carboxy-lyase (cadaverine-forming), EC 4.1.1.18
   H(+) + L-lysinium(1+) <=> CO(2) + cadaverine  (intracellular)
   Genes: MetaCyc_GCZN_1048_MONOMER or MetaCyc_GCZN_1049_MONOMER or MetaCyc_GCZN_4279_MONOMER or MetaCyc_GCZN_7389_MONOMER
   KEGG R00462

12. Glutaryl-CoA:(acceptor) 2,3-oxidoreductase (decarboxylating), EC 1.3.8.6, 1.3.99.7
   CO(2) + crotonoyl-CoA(4-) + a reduced electron-transfer flavoprotein <=> Electron-transferring flavoprotein + glutaryl-CoA(5-)  (intracellular)
   Genes: AMED_2266 or AMED_6370 or AMED_6469
   KEGG R02488

13. Glutaryl-CoA:dihydrolipoamide S-succinyltransferase, EC 2.3.1.61
   dihydrolipoylprotein + glutaryl-CoA(5-) <=> CoA + [Dihydrolipoyllysine-residue succinyltransferase] S-glutaryldihydrolipoyllysine  (intracellular)
   Genes: AMED_2168
   KEGG R02571

14. L-3-Aminobutyryl-CoA ammonia-lyase, EC 4.3.1.14
   NH4(+) + crotonoyl-CoA(4-) <=> L-3-aminobutanoyl-CoA(3-)  (intracellular)
   KEGG R03030

Subsystem: Lysine degradation